Microbial metabolism in diverse environments - Agrobacterium sp. 33MFTa1.1 (part 2 of 2)
KEGG pathway agt01120
Organism: Agrobacterium sp. 33MFTa1.1 (Prokaryotes > Bacteria > Alphaproteobacteria > Agrobacterium)
Derived from the reference map by orthology, which does not show that the pathway is active here.

[Further reactions]
L-Glutamate <=> L-Glutamyl-tRNA(Glu). tRNA(Glu) + L-Glutamate + ATP <=> L-Glutamyl-tRNA(Glu) + Diphosphate + AMP (R05578, EC 6.1.1.17). Catalysed by glutamyl-tRNA synthetase: EYD00_15135.
5-Aminolevulinate <=> Porphobilinogen. 2 5-Aminolevulinate <=> Porphobilinogen + 2 H2O (R00036, EC 4.2.1.24). Catalysed by porphobilinogen synthase: hemB (EYD00_04120).
Porphobilinogen <=> Hydroxymethylbilane. 4 Porphobilinogen + H2O <=> Hydroxymethylbilane + 4 Ammonia (R00084, EC 2.5.1.61). Catalysed by hydroxymethylbilane synthase: hemC (EYD00_11340).
Hydroxymethylbilane <=> Uroporphyrinogen III. Hydroxymethylbilane <=> Uroporphyrinogen III + H2O (R03165, EC 4.2.1.75). Catalysed by uroporphyrinogen-III synthase: EYD00_11345.
Uroporphyrinogen III <=> Precorrin 2. 2 S-Adenosyl-L-methionine + Uroporphyrinogen III <=> 2 S-Adenosyl-L-homocysteine + Precorrin 2 (R03194, EC 2.1.1.107). Catalysed by uroporphyrin-III C-methyltransferase / precorrin-2 dehydrogenase / sirohydrochlorin ferrochelatase: cobA (EYD00_05775), cobA (EYD00_18660); uroporphyrin-III C-methyltransferase: cobA (EYD00_12060).
Precorrin 2 <=> Sirohydrochlorin. Precorrin 2 + NAD+ <=> Sirohydrochlorin + NADH + H+ (R03947, EC 1.3.1.76). Catalysed by uroporphyrin-III C-methyltransferase / precorrin-2 dehydrogenase / sirohydrochlorin ferrochelatase: cobA.
Isocitrate <=> Glyoxylate. Isocitrate <=> Succinate + Glyoxylate (R00479, EC 4.1.3.1). Catalysed by isocitrate/methylisocitrate lyase: aceA.
3-Phospho-D-glycerate <=> 3-Phosphonooxypyruvate. 3-Phospho-D-glycerate + NAD+ <=> 3-Phosphonooxypyruvate + NADH + H+ (R01513, EC 1.1.1.95). Catalysed by D-3-phosphoglycerate dehydrogenase / 2-oxoglutarate reductase: EYD00_16960, EYD00_18245.
Glycerone phosphate <=> Methylglyoxal. Glycerone phosphate <=> Methylglyoxal + Orthophosphate (R01016, EC 4.2.3.3). Catalysed by methylglyoxal synthase: EYD00_13165.
D-Fructose 6-phosphate <=> D-Fructose 1,6-bisphosphate. Diphosphate + D-Fructose 6-phosphate <=> Orthophosphate + D-Fructose 1,6-bisphosphate (R00764, EC 2.7.1.90). Catalysed by diphosphate-dependent phosphofructokinase: EYD00_08675.
D-Ribose 5-phosphate <=> 5-Phospho-alpha-D-ribose 1-diphosphate. ATP + D-Ribose 5-phosphate <=> AMP + 5-Phospho-alpha-D-ribose 1-diphosphate (R01049, EC 2.7.6.1). Catalysed by ribose-phosphate pyrophosphokinase: EYD00_01840, EYD00_09155.
D-Lysine <=> 6-Amino-2-oxohexanoate. D-Lysine + 2-Oxo acid <=> 6-Amino-2-oxohexanoate + D-Amino acid (R02851, EC 2.6.1.21). Catalysed by D-alanine transaminase: EYD00_10610.
L-Serine <=> O-Acetyl-L-serine. L-Serine + Acetyl-CoA <=> O-Acetyl-L-serine + CoA (R00586, EC 2.3.1.30). Catalysed by serine O-acetyltransferase: cysE (EYD00_05940).
Hydrogen sulfide + O-Acetyl-L-serine <=> Acetate + L-Cysteine. O-Acetyl-L-serine + Hydrogen sulfide <=> L-Cysteine + Acetate (R00897, EC 2.5.1.47). Catalysed by cysteine synthase: EYD00_04340, cysK (EYD00_13775), EYD00_15515.
L-Serine <=> 5,10-Methylenetetrahydromethanopterin. L-Serine + 5,6,7,8-Tetrahydromethanopterin <=> 5,10-Methylenetetrahydromethanopterin + Glycine + H2O (R09099, EC 2.1.2.1). Catalysed by glycine hydroxymethyltransferase: EYD00_04140.
2-Phospho-D-glycerate <=> 3-Phospho-D-glycerate (R01518, EC 5.4.2.11, 5.4.2.12). Catalysed by 2,3-bisphosphoglycerate-independent phosphoglycerate mutase: EYD00_16135; 2,3-bisphosphoglycerate-dependent phosphoglycerate mutase: EYD00_09790.
alpha-D-Glucose 6-phosphate <=> beta-D-Fructose 6-phosphate (R02740, EC 5.3.1.9). Catalysed by glucose-6-phosphate isomerase: EYD00_00400.
3-Fumarylpyruvate <=> Fumarate + Pyruvate. 3-Fumarylpyruvate + H2O <=> Fumarate + Pyruvate (R01085, EC 3.7.1.20). Catalysed by fumarylpyruvate hydrolase: EYD00_05430.
4-Hydroxybenzoate <=> Phenol. 4-Hydroxybenzoate <=> Phenol + CO2 (R01238, EC 4.1.1.61). Catalysed by flavin prenyltransferase: EYD00_24640.
3,4-Dihydroxybenzoate <=> 3-Carboxy-cis,cis-muconate. 3,4-Dihydroxybenzoate + Oxygen <=> 3-Carboxy-cis,cis-muconate (R01631, EC 1.13.11.3). Catalysed by protocatechuate 3,4-dioxygenase, alpha subunit: pcaG (EYD00_14800); protocatechuate 3,4-dioxygenase, beta subunit: pcaH (EYD00_14795).
Formate <=> CO2. Formate + NAD+ <=> H+ + CO2 + NADH (R00519, EC 1.17.1.9). Catalysed by formate dehydrogenase major subunit: EYD00_22760; formate dehydrogenase iron-sulfur subunit: EYD00_22755; formate dehydrogenase subunit delta: EYD00_22765; formate dehydrogenase subunit gamma: EYD00_22750.
4-Hydroxybenzoate <=> 3,4-Dihydroxybenzoate. 4-Hydroxybenzoate + Oxygen + NADPH + H+ <=> 3,4-Dihydroxybenzoate + NADP+ + H2O (R01298, EC 1.14.13.2). Catalysed by p-hydroxybenzoate 3-monooxygenase: pobA (EYD00_14775).
2,3-Dihydroxytoluene <=> 2-Hydroxy-6-keto-2,4-heptadienoate. 2,3-Dihydroxytoluene + Oxygen <=> 2-Hydroxy-6-keto-2,4-heptadienoate (R04089, EC 1.13.11.2). Catalysed by catechol 2,3-dioxygenase: EYD00_02255, EYD00_02810.
Formaldehyde <=> Formate. Formaldehyde + NAD+ + H2O <=> Formate + NADH + H+ (R00604, EC 1.2.1.46). Catalysed by glutathione-independent formaldehyde dehydrogenase: fdhA (EYD00_05920).
S-(Hydroxymethyl)glutathione <=> S-Formylglutathione. S-(Hydroxymethyl)glutathione + NAD+ <=> S-Formylglutathione + NADH + H+ (R06983, EC 1.1.1.284). Catalysed by S-(hydroxymethyl)glutathione dehydrogenase / alcohol dehydrogenase: EYD00_06410.
S-Formylglutathione <=> Formate. S-Formylglutathione + H2O <=> Formate + Glutathione (R00527, EC 3.1.2.12). Catalysed by S-formylglutathione hydrolase: fghA (EYD00_05665).
3-Hydroxybenzaldehyde <=> 3-Hydroxybenzoate. 3-Hydroxybenzaldehyde + NAD+ + H2O <=> 3-Hydroxybenzoate + NADH + H+ (R07667, EC 1.2.1.28). Catalysed by benzaldehyde dehydrogenase (NAD): EYD00_23790.
4-Hydroxybenzaldehyde <=> 4-Hydroxybenzoate. 4-Hydroxybenzaldehyde + NAD+ + H2O <=> 4-Hydroxybenzoate + NADH + H+ (R01293, EC 1.2.1.28). Catalysed by benzaldehyde dehydrogenase (NAD): EYD00_23790.
D-Gluconic acid <=> 6-Phospho-D-gluconate. ATP + D-Gluconic acid <=> ADP + 6-Phospho-D-gluconate (R01737, EC 2.7.1.12). Catalysed by gluconokinase: EYD00_13210.
2-Dehydro-3-deoxy-D-gluconate <=> (4S)-4,6-Dihydroxy-2,5-dioxohexanoate. 2-Dehydro-3-deoxy-D-gluconate + NAD+ <=> (4S)-4,6-Dihydroxy-2,5-dioxohexanoate + NADH + H+ (R01542, EC 1.1.1.127). Catalysed by 2-dehydro-3-deoxy-D-gluconate 5-dehydrogenase: kduD (EYD00_14450).
L-Aspartate 4-semialdehyde <=> (2S,4S)-4-Hydroxy-2,3,4,5-tetrahydrodipicolinate. L-Aspartate 4-semialdehyde + Pyruvate <=> (2S,4S)-4-Hydroxy-2,3,4,5-tetrahydrodipicolinate + H2O (R10147, EC 4.3.3.7). Catalysed by 4-hydroxy-tetrahydrodipicolinate synthase: EYD00_02790, EYD00_03435, EYD00_10570, EYD00_18910, EYD00_20460, EYD00_22775.
5-Hydroxyectoine <=> (2S,3S)-2-Acetamido-3-hydroxy-4-aminobutyrate. 5-Hydroxyectoine + H2O <=> (2S,3S)-2-Acetamido-3-hydroxy-4-aminobutyrate (R13638, EC 3.5.4.44). Catalysed by ectoine hydrolase: doeA.
(2S,3S)-2-Acetamido-3-hydroxy-4-aminobutyrate <=> 4-Amino-L-allothreonine. (2S,3S)-2-Acetamido-3-hydroxy-4-aminobutyrate + H2O <=> 4-Amino-L-allothreonine + Acetate (R13639, EC 3.5.1.125). Catalysed by N2-acetyl-L-2,4-diaminobutanoate deacetylase: doeB.
3-Hydroxypimeloyl-CoA <=> 3-Oxopimeloyl-CoA. 3-Hydroxypimeloyl-CoA + NAD+ <=> 3-Oxopimeloyl-CoA + NADH + H+ (R05305, EC 1.1.1.35). Catalysed by 3-hydroxyacyl-CoA dehydrogenase / enoyl-CoA hydratase / 3-hydroxybutyryl-CoA epimerase: EYD00_00685.
Xanthine <=> Urate. Xanthine + NAD+ + H2O <=> Urate + NADH + H+ (R02103, EC 1.17.1.4). Catalysed by xanthine dehydrogenase YagR molybdenum-binding subunit: EYD00_17690, EYD00_18325, EYD00_23865; xanthine dehydrogenase YagS FAD-binding subunit: EYD00_17685, EYD00_18330, EYD00_23860; xanthine dehydrogenase small subunit: xdhA (EYD00_09620); xanthine dehydrogenase large subunit: xdhB (EYD00_09625); xanthine dehydrogenase YagT iron-sulfur-binding subunit: EYD00_17680, EYD00_18335, EYD00_23855.
5-Hydroxyisourate <=> 5-Hydroxy-2-oxo-4-ureido-2,5-dihydro-1H-imidazole-5-carboxylate. 5-Hydroxyisourate + H2O <=> 5-Hydroxy-2-oxo-4-ureido-2,5-dihydro-1H-imidazole-5-carboxylate (R06601, EC 3.5.2.17). Catalysed by 5-hydroxyisourate hydrolase: uraH (EYD00_09685).
(S)-Allantoin <=> Allantoate. (S)-Allantoin + H2O <=> Allantoate (R02425, EC 3.5.2.5). Catalysed by allantoinase: puuE (EYD00_09710).
Urea <=> HCO3- + Ammonia. Urea + 2 H2O <=> HCO3- + 2 Ammonia (R13420, EC 3.5.1.5). Catalysed by urease subunit alpha: ureC (EYD00_10020); urease subunit beta: EYD00_10040; urease subunit gamma: EYD00_10050.
Ammonia <=> L-Glutamine. ATP + L-Glutamate + Ammonia <=> ADP + Orthophosphate + L-Glutamine (R00253, EC 6.3.1.2). Catalysed by glutamine synthetase: EYD00_01235, glnA (EYD00_06920), EYD00_08790, EYD00_10105, EYD00_13200.
(S)-Ureidoglycine <=> (S)-Ureidoglycolate. (S)-Ureidoglycine + H2O <=> (S)-Ureidoglycolate + Ammonia (R05554, EC 3.5.3.26). Catalysed by (S)-ureidoglycine aminohydrolase: EYD00_14690.
(S)-Allantoin <=> (R)(-)-Allantoin (R03925, EC 5.1.99.3). Catalysed by allantoin racemase: EYD00_14115, EYD00_22740.
Urate <=> 5-Hydroxyisourate. Urate + NADH + H+ + Oxygen <=> 5-Hydroxyisourate + NAD+ + H2O (R09514, EC 1.14.13.113). Catalysed by FAD-dependent urate hydroxylase: EYD00_17850.
Acrylic acid <=> Acrylamide. Acrylic acid + Ammonia <=> Acrylamide + H2O (R05551, EC 3.5.1.4). Catalysed by amidase: EYD00_19080.
3'-Phosphoadenylyl sulfate <=> Adenylyl sulfate. 3'-Phosphoadenylyl sulfate + H2O <=> Adenylyl sulfate + Orthophosphate (R00508, EC 3.1.3.7). Catalysed by 3'(2'), 5'-bisphosphate nucleotidase: cysQ (EYD00_10165).
O-Succinyl-L-homoserine + Hydrogen sulfide <=> L-Homocysteine + Succinate (R01288, EC 2.5.1.-). Catalysed by O-succinylhomoserine sulfhydrylase: EYD00_00535.
3-Oxoadipate <=> 3-Oxoadipyl-CoA. Succinyl-CoA + 3-Oxoadipate <=> Succinate + 3-Oxoadipyl-CoA (R02990, EC 2.8.3.6). Catalysed by 3-oxoadipate CoA-transferase, alpha subunit: EYD00_14760; 3-oxoadipate CoA-transferase, beta subunit: EYD00_14755.
Thiosulfate <=> Sulfite. Thiosulfate + Cyanide ion <=> Sulfite + Thiocyanate (R01931, EC 2.8.1.1). Catalysed by thiosulfate/3-mercaptopyruvate sulfurtransferase: sseA (EYD00_04330).
Parapyruvate <=> Pyruvate. Parapyruvate <=> 2 Pyruvate (R00008, EC 4.1.3.17). Catalysed by 4-hydroxy-4-methyl-2-oxoglutarate aldolase: EYD00_15790.
D-Glucose 1-phosphate <=> UDP-glucose. UTP + D-Glucose 1-phosphate <=> Diphosphate + UDP-glucose (R00289, EC 2.7.7.9). Catalysed by UTP--glucose-1-phosphate uridylyltransferase: galU (EYD00_17325), EYD00_19545.
UDP-glucose <=> UDP-glucuronate. UDP-glucose + H2O + 2 NAD+ <=> UDP-glucuronate + 2 NADH + 2 H+ (R00286, EC 1.1.1.22). Catalysed by UDPglucose 6-dehydrogenase: EYD00_20035, EYD00_22020.
4-Carboxy-4-hydroxy-2-oxoadipate <=> Pyruvate + Oxaloacetate. 4-Carboxy-4-hydroxy-2-oxoadipate <=> Oxaloacetate + Pyruvate (R00350, EC 4.1.3.17). Catalysed by 4-hydroxy-4-methyl-2-oxoglutarate aldolase: EYD00_15790.
O-Phospho-L-serine <=> L-Serine. O-Phospho-L-serine + H2O <=> L-Serine + Orthophosphate (R00582, EC 3.1.3.3). Catalysed by phosphoserine phosphatase: serB (EYD00_08350).
(R)-Lactate <=> Pyruvate. (R)-Lactate + NAD+ <=> Pyruvate + NADH + H+ (R00704, EC 1.1.1.28). Catalysed by D-lactate dehydrogenase: EYD00_18805.
Ethanol <=> Acetaldehyde. Ethanol + NADP+ <=> Acetaldehyde + NADPH + H+ (R00746, EC 1.1.1.2). Catalysed by alcohol dehydrogenase (NADP+): EYD00_05880, EYD00_08270.
Ethanol <=> Acetaldehyde. Ethanol + NAD+ <=> Acetaldehyde + NADH + H+ (R00754, EC 1.1.1.1). Catalysed by S-(hydroxymethyl)glutathione dehydrogenase / alcohol dehydrogenase: EYD00_06410; alcohol dehydrogenase, propanol-preferring: adhP (EYD00_01345).
D-Fructose 1-phosphate <=> Glycerone phosphate. D-Fructose 1-phosphate <=> Glycerone phosphate + D-Glyceraldehyde (R02568, EC 4.1.2.13). Catalysed by fructose-bisphosphate aldolase, class I: EYD00_17135.
alpha-D-Glucose <=> beta-D-Glucose (R01602, EC 5.1.3.3). Catalysed by aldose 1-epimerase: EYD00_11690, EYD00_19710, EYD00_22815.
D-Glucono-1,5-lactone <=> D-Gluconic acid. D-Glucono-1,5-lactone + H2O <=> D-Gluconic acid (R01519, EC 3.1.1.17). Catalysed by gluconolactonase: EYD00_19440.
beta-D-Glucose <=> beta-D-Glucose 6-phosphate. ATP + beta-D-Glucose <=> ADP + beta-D-Glucose 6-phosphate (R01600, EC 2.7.1.2). Catalysed by glucokinase: EYD00_13160.
alpha-D-Glucose <=> alpha-D-Glucose 6-phosphate. ATP + alpha-D-Glucose <=> ADP + alpha-D-Glucose 6-phosphate (R01786, EC 2.7.1.2). Catalysed by glucokinase: EYD00_13160.
D-Glucose 1-phosphate <=> alpha-D-Glucose 6-phosphate (R00959, EC 5.4.2.2). Catalysed by phosphoglucomutase: EYD00_19665.
Butanoyl-CoA <=> Crotonoyl-CoA. Butanoyl-CoA + FAD <=> FADH2 + Crotonoyl-CoA (R01175, EC 1.3.8.1). Catalysed by butyryl-CoA dehydrogenase: EYD00_16165.
myo-Inositol <=> 2,4,6/3,5-Pentahydroxycyclohexanone. myo-Inositol + NAD+ <=> 2,4,6/3,5-Pentahydroxycyclohexanone + NADH + H+ (R01183, EC 1.1.1.18). Catalysed by myo-inositol 2-dehydrogenase / D-chiro-inositol 1-dehydrogenase: EYD00_14720, iolG (EYD00_19350).
2,4,6/3,5-Pentahydroxycyclohexanone <=> 3D-3,5/4-Trihydroxycyclohexane-1,2-dione. 2,4,6/3,5-Pentahydroxycyclohexanone <=> 3D-3,5/4-Trihydroxycyclohexane-1,2-dione + H2O (R02782, EC 4.2.1.44). Catalysed by inosose dehydratase: iolE (EYD00_14925), EYD00_19090.
3D-3,5/4-Trihydroxycyclohexane-1,2-dione <=> 5-Deoxy-D-glucuronate. 3D-3,5/4-Trihydroxycyclohexane-1,2-dione + H2O <=> 5-Deoxy-D-glucuronate (R08603, EC 3.7.1.22). Catalysed by 3D-(3,5/4)-trihydroxycyclohexane-1,2-dione acylhydrolase (decyclizing): iolD (EYD00_14920).
5-Deoxy-D-glucuronate <=> 2-Deoxy-5-keto-D-gluconic acid (R08503, EC 5.3.1.30). Catalysed by 5-deoxy-glucuronate isomerase: iolB (EYD00_14930).
2-Deoxy-5-keto-D-gluconic acid <=> 2-Deoxy-5-keto-D-gluconic acid 6-phosphate. 2-Deoxy-5-keto-D-gluconic acid + ATP <=> 2-Deoxy-5-keto-D-gluconic acid 6-phosphate + ADP (R05661, EC 2.7.1.92). Catalysed by 5-dehydro-2-deoxygluconokinase: iolC (EYD00_14915).
Pyridoxamine <=> Pyridoxal. Pyridoxamine + H2O + Oxygen <=> Pyridoxal + Ammonia + Hydrogen peroxide (R01710, EC 1.4.3.5). Catalysed by pyridoxamine 5'-phosphate oxidase: pdxH (EYD00_02035).
Pyridoxine <=> Pyridoxal. Pyridoxine + Oxygen <=> Pyridoxal + Hydrogen peroxide (R01711, EC 1.4.3.5). Catalysed by pyridoxamine 5'-phosphate oxidase: pdxH.
L-Homoserine <=> O-Phospho-L-homoserine. ATP + L-Homoserine <=> ADP + O-Phospho-L-homoserine (R01771, EC 2.7.1.39). Catalysed by homoserine kinase type II: EYD00_02115.
O-Phospho-L-homoserine <=> L-Threonine. O-Phospho-L-homoserine + H2O <=> L-Threonine + Orthophosphate (R01466, EC 4.2.3.1). Catalysed by threonine synthase: EYD00_02170.
L-Threonine <=> Glycine. L-Threonine <=> Glycine + Acetaldehyde (R00751, EC 4.1.2.48). Catalysed by threonine aldolase: EYD00_17360.
L-Homoserine <=> L-Aspartate 4-semialdehyde. L-Homoserine + NAD+ <=> L-Aspartate 4-semialdehyde + NADH + H+ (R01773, EC 1.1.1.3). Catalysed by homoserine dehydrogenase: EYD00_06005.
L-Homoserine <=> L-Aspartate 4-semialdehyde. L-Homoserine + NADP+ <=> L-Aspartate 4-semialdehyde + NADPH + H+ (R01775, EC 1.1.1.3). Catalysed by homoserine dehydrogenase: EYD00_06005.
L-Homoserine <=> O-Succinyl-L-homoserine. Succinyl-CoA + L-Homoserine <=> CoA + O-Succinyl-L-homoserine (R01777, EC 2.3.1.46). Catalysed by homoserine O-succinyltransferase/O-acetyltransferase: EYD00_11685.
L-Rhamnose <=> L-Rhamnulose (R02437, EC 5.3.1.14). Catalysed by L-rhamnose isomerase / sugar isomerase: rhaI (EYD00_16210).
D-Mannonate <=> D-Fructuronate. D-Mannonate + NAD+ <=> D-Fructuronate + NADH + H+ (R02454, EC 1.1.1.57). Catalysed by fructuronate reductase: EYD00_19890.
(4R,7R)-4-Isopropenyl-7-methyl-2-oxo-oxepanone <=> (3R)-6-Hydroxy-3-isopropenyl-heptanoate. (4R,7R)-4-Isopropenyl-7-methyl-2-oxo-oxepanone + H2O <=> (3R)-6-Hydroxy-3-isopropenyl-heptanoate (R06390, EC 3.1.1.83). Catalysed by epsilon-lactone hydrolase: EYD00_24860.
epsilon-Caprolactone <=> 6-Hydroxyhexanoic acid. epsilon-Caprolactone + H2O <=> 6-Hydroxyhexanoic acid (R03751, EC 3.1.1.17, 3.1.1.83). Catalysed by gluconolactonase: EYD00_19440; epsilon-lactone hydrolase: EYD00_24860.
N-Succinyl-LL-2,6-diaminoheptanedioate <=> LL-2,6-Diaminoheptanedioate. N-Succinyl-LL-2,6-diaminoheptanedioate + H2O <=> Succinate + LL-2,6-Diaminoheptanedioate (R02734, EC 3.5.1.18). Catalysed by succinyl-diaminopimelate desuccinylase: EYD00_00230.
LL-2,6-Diaminoheptanedioate <=> meso-2,6-Diaminoheptanedioate (R02735, EC 5.1.1.7). Catalysed by diaminopimelate epimerase: EYD00_11570.
meso-2,6-Diaminoheptanedioate <=> L-Lysine. meso-2,6-Diaminoheptanedioate <=> L-Lysine + CO2 (R00451, EC 4.1.1.20). Catalysed by diaminopimelate decarboxylase: EYD00_06430, lysA (EYD00_16715).
2-Carboxy-2,5-dihydro-5-oxofuran-2-acetate <=> 3-Carboxy-cis,cis-muconate (R03307, EC 5.5.1.2). Catalysed by 3-carboxy-cis,cis-muconate cycloisomerase: EYD00_14805.
2-Carboxy-2,5-dihydro-5-oxofuran-2-acetate <=> 2-Oxo-2,3-dihydrofuran-5-acetate. 2-Carboxy-2,5-dihydro-5-oxofuran-2-acetate <=> 2-Oxo-2,3-dihydrofuran-5-acetate + CO2 (R03470, EC 4.1.1.44). Catalysed by 4-carboxymuconolactone decarboxylase: EYD00_02570, pcaC (EYD00_14790).
3-Hydroxy-3-(4-methylpent-3-en-1-yl)glutaryl-CoA <=> 7-Methyl-3-oxo-6-octenoyl-CoA. 3-Hydroxy-3-(4-methylpent-3-en-1-yl)glutaryl-CoA <=> 7-Methyl-3-oxo-6-octenoyl-CoA + Acetate (R08090, EC 4.1.3.4). Catalysed by hydroxymethylglutaryl-CoA lyase: EYD00_16190.
(2E)-5-Methylhexa-2,4-dienoyl-CoA <=> 3-Hydroxy-5-methylhex-4-enoyl-CoA. (2E)-5-Methylhexa-2,4-dienoyl-CoA + H2O <=> 3-Hydroxy-5-methylhex-4-enoyl-CoA (R08093, EC 4.2.1.17). Catalysed by enoyl-CoA hydratase: EYD00_13825; 3-hydroxyacyl-CoA dehydrogenase / enoyl-CoA hydratase / 3-hydroxybutyryl-CoA epimerase: EYD00_00685.
3-Hydroxy-5-methylhex-4-enoyl-CoA <=> 5-Methyl-3-oxo-4-hexenoyl-CoA. 3-Hydroxy-5-methylhex-4-enoyl-CoA + NAD+ <=> 5-Methyl-3-oxo-4-hexenoyl-CoA + NADH + H+ (R08094, EC 1.1.1.35). Catalysed by 3-hydroxyacyl-CoA dehydrogenase / enoyl-CoA hydratase / 3-hydroxybutyryl-CoA epimerase: EYD00_00685.
O-Phospho-L-serine <=> 3-Phosphonooxypyruvate. O-Phospho-L-serine + 2-Oxoglutarate <=> 3-Phosphonooxypyruvate + L-Glutamate (R04173, EC 2.6.1.52). Catalysed by phosphoserine aminotransferase: EYD00_16965.
2,3,4,5-Tetrahydrodipicolinate <=> (2S,4S)-4-Hydroxy-2,3,4,5-tetrahydrodipicolinate. 2,3,4,5-Tetrahydrodipicolinate + NAD+ + H2O <=> (2S,4S)-4-Hydroxy-2,3,4,5-tetrahydrodipicolinate + NADH + H+ (R04198, EC 1.17.1.8). Catalysed by 4-hydroxy-tetrahydrodipicolinate reductase: EYD00_13155.
2,3,4,5-Tetrahydrodipicolinate <=> (2S,4S)-4-Hydroxy-2,3,4,5-tetrahydrodipicolinate. 2,3,4,5-Tetrahydrodipicolinate + NADP+ + H2O <=> (2S,4S)-4-Hydroxy-2,3,4,5-tetrahydrodipicolinate + NADPH + H+ (R04199, EC 1.17.1.8). Catalysed by 4-hydroxy-tetrahydrodipicolinate reductase: EYD00_13155.
Protoanemonin <=> cis-Acetylacrylate. Protoanemonin + H2O <=> cis-Acetylacrylate (R05510, EC 3.1.1.45). Catalysed by carboxymethylenebutenolidase: EYD00_01350.
2,3,4,5-Tetrahydrodipicolinate <=> N-Succinyl-2-L-amino-6-oxoheptanedioate. Succinyl-CoA + 2,3,4,5-Tetrahydrodipicolinate + H2O <=> CoA + N-Succinyl-2-L-amino-6-oxoheptanedioate (R04365, EC 2.3.1.117). Catalysed by 2,3,4,5-tetrahydropyridine-2,6-dicarboxylate N-succinyltransferase: dapD (EYD00_00235).
N-Succinyl-LL-2,6-diaminoheptanedioate <=> N-Succinyl-2-L-amino-6-oxoheptanedioate. N-Succinyl-LL-2,6-diaminoheptanedioate + 2-Oxoglutarate <=> N-Succinyl-2-L-amino-6-oxoheptanedioate + L-Glutamate (R04475, EC 2.6.1.17). Catalysed by acetylornithine/N-succinyldiaminopimelate aminotransferase: EYD00_00515.
cis-4-Carboxymethylenebut-2-en-4-olide <=> 2-Maleylacetate. cis-4-Carboxymethylenebut-2-en-4-olide + H2O <=> 2-Maleylacetate (R03893, EC 3.1.1.45). Catalysed by carboxymethylenebutenolidase: EYD00_01350.
3-Sulfocatechol <=> 2-Hydroxymuconate. 3-Sulfocatechol + Oxygen + H2O <=> 2-Hydroxymuconate + Sulfite (R07795, EC 1.13.11.2). Catalysed by catechol 2,3-dioxygenase: EYD00_02255, EYD00_02810.
Chloroacetaldehyde <=> Chloroacetic acid. Chloroacetaldehyde + NAD+ + H2O <=> Chloroacetic acid + NADH + H+ (R05286, EC 1.2.1.3). Catalysed by aldehyde dehydrogenase (NAD+): EYD00_20665, EYD00_23190, EYD00_24075.
Chloroacetic acid <=> Glycolate. Chloroacetic acid + H2O <=> Glycolate + Hydrochloric acid (R05287, EC 3.8.1.2, 3.8.1.3). Catalysed by 2-haloacid dehalogenase: EYD00_02225, EYD00_15830; haloacetate dehalogenase: EYD00_17960.
trans-3-Chloro-2-propene-1-ol <=> trans-3-Chloroallyl aldehyde. trans-3-Chloro-2-propene-1-ol + NAD+ <=> trans-3-Chloroallyl aldehyde + NADH + H+ (R05233, EC 1.1.1.1). Catalysed by S-(hydroxymethyl)glutathione dehydrogenase / alcohol dehydrogenase: EYD00_06410; alcohol dehydrogenase, propanol-preferring: adhP.
trans-3-Chloroallyl aldehyde <=> trans-3-Chloroacrylic acid. trans-3-Chloroallyl aldehyde + H2O <=> trans-3-Chloroacrylic acid + 2 H+ (R05237, EC 1.2.1.3). Catalysed by aldehyde dehydrogenase (NAD+): EYD00_20665, EYD00_23190, EYD00_24075.
cis-3-Chloro-2-propene-1-ol <=> cis-3-Chloroallyl aldehyde. cis-3-Chloro-2-propene-1-ol + NAD+ <=> cis-3-Chloroallyl aldehyde + NADH + H+ (R05234, EC 1.1.1.1). Catalysed by S-(hydroxymethyl)glutathione dehydrogenase / alcohol dehydrogenase: EYD00_06410; alcohol dehydrogenase, propanol-preferring: adhP.
cis-3-Chloroallyl aldehyde <=> cis-3-Chloroacrylic acid. cis-3-Chloroallyl aldehyde + H2O <=> cis-3-Chloroacrylic acid + 2 H+ (R05238, EC 1.2.1.3). Catalysed by aldehyde dehydrogenase (NAD+): EYD00_20665, EYD00_23190, EYD00_24075.
3-Vinylcatechol <=> 2-Hydroxy-6-oxoocta-2,4,7-trienoate. 3-Vinylcatechol + Oxygen <=> 2-Hydroxy-6-oxoocta-2,4,7-trienoate (R05404, EC 1.13.11.2). Catalysed by catechol 2,3-dioxygenase: EYD00_02255, EYD00_02810.
Phenylpropanoate <=> cis-3-(Carboxy-ethyl)-3,5-cyclo-hexadiene-1,2-diol. Phenylpropanoate + Oxygen + NADH + H+ <=> cis-3-(Carboxy-ethyl)-3,5-cyclo-hexadiene-1,2-diol + NAD+ (R06782, EC 1.14.12.19). Catalysed by 3-phenylpropionate/trans-cinnamate dioxygenase ferredoxin reductase component: EYD00_03385.
4-Chlorocatechol <=> 5-Chloro-2-hydroxymuconic semialdehyde. 4-Chlorocatechol + Oxygen <=> 5-Chloro-2-hydroxymuconic semialdehyde (R05406, EC 1.13.11.2). Catalysed by catechol 2,3-dioxygenase: EYD00_02255, EYD00_02810.
cis-2-Chloro-4-carboxymethylenebut-2-en-1,4-olide <=> 2-Chloromaleylacetate. cis-2-Chloro-4-carboxymethylenebut-2-en-1,4-olide + H2O <=> 2-Chloromaleylacetate (R05511, EC 3.1.1.45). Catalysed by carboxymethylenebutenolidase: EYD00_01350.
trans-4-Carboxymethylenebut-2-en-4-olide <=> 2-Maleylacetate. trans-4-Carboxymethylenebut-2-en-4-olide + H2O <=> 2-Maleylacetate (R06838, EC 3.1.1.45). Catalysed by carboxymethylenebutenolidase: EYD00_01350.
Biuret <=> Urea-1-carboxylate. Biuret + H2O <=> Urea-1-carboxylate + Ammonia (R05563, EC 3.5.1.84). Catalysed by biuret amidohydrolase: EYD00_17785.
D-Mannonate <=> 2-Dehydro-3-deoxy-D-gluconate. D-Mannonate <=> 2-Dehydro-3-deoxy-D-gluconate + H2O (R05606, EC 4.2.1.8). Catalysed by mannonate dehydratase: uxuA (EYD00_21535), EYD00_22300.
N-Cyclohexylformamide <=> Cyclohexyl isocyanide. N-Cyclohexylformamide <=> Cyclohexyl isocyanide + H2O (R05771, EC 4.2.1.103). Catalysed by cyclohexyl-isocyanide hydratase: EYD00_13990, EYD00_23945.
(4S,7R)-4-Isopropenyl-7-methyl-2-oxo-oxepanone <=> (3S)-6-Hydroxy-3-isopropenyl-heptanoate. (4S,7R)-4-Isopropenyl-7-methyl-2-oxo-oxepanone + H2O <=> (3S)-6-Hydroxy-3-isopropenyl-heptanoate (R06392, EC 3.1.1.83). Catalysed by epsilon-lactone hydrolase: EYD00_24860.
2,5-Dichloro-carboxymethylenebut-2-en-4-olide <=> 2,5-Dichloro-4-oxohex-2-enedioate. 2,5-Dichloro-carboxymethylenebut-2-en-4-olide + H2O <=> 2,5-Dichloro-4-oxohex-2-enedioate (R06835, EC 3.1.1.45). Catalysed by carboxymethylenebutenolidase: EYD00_01350.
1-Hydroxymethylnaphthalene <=> 1-Naphthaldehyde. 1-Hydroxymethylnaphthalene + NAD+ <=> 1-Naphthaldehyde + NADH + H+ (R06917, EC 1.1.1.1). Catalysed by S-(hydroxymethyl)glutathione dehydrogenase / alcohol dehydrogenase: EYD00_06410; alcohol dehydrogenase, propanol-preferring: adhP.
(2-Naphthyl)methanol <=> 2-Naphthaldehyde. (2-Naphthyl)methanol + NAD+ <=> 2-Naphthaldehyde + NADH + H+ (R06927, EC 1.1.1.1). Catalysed by S-(hydroxymethyl)glutathione dehydrogenase / alcohol dehydrogenase: EYD00_06410; alcohol dehydrogenase, propanol-preferring: adhP.
2-Phenylacetamide <=> Phenylacetic acid. 2-Phenylacetamide + H2O <=> Phenylacetic acid + Ammonia (R02540, EC 3.5.1.4). Catalysed by amidase: EYD00_19080.
Phenylacetonitrile <=> Phenylacetic acid. Phenylacetonitrile + 2 H2O <=> Phenylacetic acid + Ammonia (R07855, EC 3.5.5.1). Catalysed by nitrilase: EYD00_24005.
Benzonitrile <=> Benzoate. Benzonitrile + 2 H2O <=> Benzoate + Ammonia (R05591, EC 3.5.5.1). Catalysed by nitrilase: EYD00_24005.
Benzamide <=> Benzoate. Benzamide + H2O <=> Benzoate + Ammonia (R05590, EC 3.5.1.4). Catalysed by amidase: EYD00_19080.
Trinitrotoluene <=> 4-Hydroxylamino-2,6-dinitrotoluene. Trinitrotoluene + 2 NADPH + 2 H+ <=> 4-Hydroxylamino-2,6-dinitrotoluene + 2 NADP+ + H2O (R08014, EC 1.-.-.-). Catalysed by N-ethylmaleimide reductase: EYD00_09020.
Trinitrotoluene <=> 4-Hydroxylamino-2,6-dinitrotoluene. Trinitrotoluene + 2 NADH + 2 H+ <=> 4-Hydroxylamino-2,6-dinitrotoluene + 2 NAD+ + H2O (R08017, EC 1.-.-.-). Catalysed by N-ethylmaleimide reductase: EYD00_09020.
Trinitrotoluene <=> 2-Hydroxylamino-4,6-dinitrotoluene. Trinitrotoluene + 2 NADH + 2 H+ <=> 2-Hydroxylamino-4,6-dinitrotoluene + 2 NAD+ + H2O (R08042, EC 1.-.-.-). Catalysed by N-ethylmaleimide reductase: EYD00_09020.
5-Fluoromuconolactone <=> 2-Maleylacetate. 5-Fluoromuconolactone + H2O <=> 2-Maleylacetate + Hydrofluoric acid (R08120, EC 3.1.1.45). Catalysed by carboxymethylenebutenolidase: EYD00_01350.
4-Fluoromuconolactone <=> 2-Maleylacetate. 4-Fluoromuconolactone + H2O <=> 2-Maleylacetate + Hydrofluoric acid (R08121, EC 3.1.1.45). Catalysed by carboxymethylenebutenolidase: EYD00_01350.
L-Fucose <=> L-Fucono-1,5-lactone. L-Fucose + NAD+ <=> L-Fucono-1,5-lactone + NADH + H+ (R08926, EC 1.1.1.122). Catalysed by D-threo-aldose 1-dehydrogenase: EYD00_12170.
L-Fucono-1,5-lactone <=> L-Fuconate. L-Fucono-1,5-lactone + H2O <=> L-Fuconate (R10689, EC 3.1.1.120). Catalysed by L-fucono-1,5-lactonase: EYD00_12165.
L-Fuconate <=> 2-Dehydro-3-deoxy-L-fuconate. L-Fuconate <=> 2-Dehydro-3-deoxy-L-fuconate + H2O (R03688, EC 4.2.1.68). Catalysed by L-fuconate dehydratase: EYD00_12145.
2-Dehydro-3-deoxy-L-fuconate <=> 2,4-Diketo-3-deoxy-L-fuconate. 2-Dehydro-3-deoxy-L-fuconate + NAD+ <=> 2,4-Diketo-3-deoxy-L-fuconate + NADH + H+ (R10690, EC 1.1.1.434). Catalysed by 2-dehydro-3-deoxy-L-fuconate 4-dehydrogenase: EYD00_15175.
2,3,5-Trichlorodienelactone <=> 2,3,5-Trichloromaleylacetate. 2,3,5-Trichlorodienelactone + H2O <=> 2,3,5-Trichloromaleylacetate (R09136, EC 3.1.1.45). Catalysed by carboxymethylenebutenolidase: EYD00_01350.
3-Chloro-2-methyldienelactone <=> 3-Chloro-2-methylmaleylacetate. 3-Chloro-2-methyldienelactone + H2O <=> 3-Chloro-2-methylmaleylacetate (R09220, EC 3.1.1.45). Catalysed by carboxymethylenebutenolidase: EYD00_01350.
2-Chloro-5-methyl-cis-dienelactone <=> 2-Chloro-5-methylmaleylacetate. 2-Chloro-5-methyl-cis-dienelactone + H2O <=> 2-Chloro-5-methylmaleylacetate (R09222, EC 3.1.1.45). Catalysed by carboxymethylenebutenolidase: EYD00_01350.
1D-chiro-Inositol <=> 1-Keto-D-chiro-inositol. 1D-chiro-Inositol + NAD+ <=> 1-Keto-D-chiro-inositol + NADH + H+ (R09951, EC 1.1.1.369). Catalysed by myo-inositol 2-dehydrogenase / D-chiro-inositol 1-dehydrogenase: EYD00_14720, iolG.
1-Keto-D-chiro-inositol <=> 2,4,6/3,5-Pentahydroxycyclohexanone (R09952, EC 5.3.99.11). Catalysed by 2-keto-myo-inositol isomerase: EYD00_14715.
Methanesulfonic acid <=> Sulfite. Methanesulfonic acid + Reduced FMN + Oxygen <=> FMN + Sulfite + H2O + Formaldehyde (R10206, EC 1.14.14.34, 1.14.14.5). Catalysed by FMN reductase: EYD00_15605; alkanesulfonate monooxygenase: EYD00_15595, ssuD (EYD00_15930), EYD00_15945, EYD00_21510.
D-Glucosaminate-6-phosphate <=> 2-Dehydro-3-deoxy-6-phospho-D-gluconate. D-Glucosaminate-6-phosphate <=> 2-Dehydro-3-deoxy-6-phospho-D-gluconate + Ammonia (R10408, EC 4.3.1.29). Catalysed by D-glucosaminate-6-phosphate ammonia-lyase: EYD00_21485.
Oxamate <=> Ammonia + Oxalate. Oxamate + H2O <=> Oxalate + Ammonia (R11617, EC 3.5.1.126). Catalysed by oxamate amidohydrolase: EYD00_20315.

[Other genes on the map]
EYD00_14455: 5-dehydro-4-deoxy-D-glucuronate isomerase [K01815; EC 5.3.1.17]
EYD00_08245: fucose-binding protein [K02431; EC 5.1.3.29]
EYD00_04985: (2Fe-2S)-binding protein [K04755]
EYD00_14470: cupin domain-containing protein [K26933; EC 4.2.99.25]

[Modules complete in this genome]
Pentose phosphate pathway (Pentose phosphate cycle) (M00004)
Pentose phosphate pathway, oxidative phase, glucose-6P => ribulose-5P (M00006)
Pentose phosphate pathway, non-oxidative phase, fructose-6P => ribose-5P (M00007)
Entner-Doudoroff pathway, glucose-6P => glyceraldehyde-3P + pyruvate (M00008)
Assimilatory nitrate reduction, nitrate => ammonia (M00531)
CAM (Crassulacean acid metabolism), light (M00169)
Ectoine degradation, ectoine => aspartate (M00919)
